Cardiolipin Biosynthesis CL(16:1(9Z)/20:0/20:0/20:3(8Z,11Z,14Z)) (SMP0084321, PW085339)

Organism: Caenorhabditis elegans
Category: Metabolite Pathway / Metabolic

Summary
Cardiolipin (CL) is an important component of the inner mitochondrial membrane where it constitutes about 20% of the total lipid composition. It is essential for the optimal function of numerous enzymes that are involved in mitochondrial energy metabolism (Wikipedia). Cardiolipin biosynthesis occurs mainly in the mitochondria, but there also exists an alternative synthesis route for CDP-diacylglycerol that takes place in the endoplasmic reticulum. This second route may supplement this pathway. All membrane-localized enzymes are coloured dark green in the image. First, dihydroxyacetone phosphate (or glycerone phosphate) from glycolysis is used by the cytosolic enzyme glycerol-3-phosphate dehydrogenase [NAD(+)] to synthesize sn-glycerol 3-phosphate. Second, the mitochondrial outer membrane enzyme glycerol-3-phosphate acyltransferase esterifies an acyl-group to the sn-1 position of sn-glycerol 3-phosphate to form 1-acyl-sn-glycerol 3-phosphate (lysophosphatidic acid or LPA). Third, the enzyme 1-acyl-sn-glycerol-3-phosphate acyltransferase converts LPA into phosphatidic acid (PA or 1,2-diacyl-sn-glycerol 3-phosphate) by esterifying an acyl-group to the sn-2 position of the glycerol backbone. PA is then transferred to the inner mitochondrial membrane to continue cardiolipin synthesis. Fourth, magnesium-dependent phosphatidate cytidylyltransferase catalyzes the conversion of PA into CDP-diacylglycerol. Fifth, CDP-diacylglycerol--glycerol-3-phosphate 3-phosphatidyltransferase synthesizes phosphatidylglycerophosphate (PGP). Sixth, phosphatidylglycerophosphatase and protein-tyrosine phosphatase dephosphorylates PGP to form phosphatidylglycerol (PG). Last, cardiolipin synthase catalyzes the synthesis of cardiolipin by transferring a phosphatidyl group from a second CDP-diacylglycerol to PG.

Proteins
Probable glycerol-3-phosphate dehydrogenase 2 (gpdh-2, P34517); Probable cardiolipin synthase (CMP-forming) (crls-1, O01916); Uncharacterized protein (F13D11.3, Q19388); CDP-diacylglycerol--glycerol-3-phosphate 3-phosphatidyltransferase (pgs-1, Q9BL79); Phosphatidate cytidylyltransferase (cdgs-1, P53439); Putative 1-acyl-sn-glycerol-3-phosphate acyltransferase acl-1 (acl-1, Q93841); Probable glycerol-3-phosphate acyltransferase, mitochondrial (acl-6, Q22949)

Metabolites
CDP-DG(16:1(9Z)/20:0); CDP-DG(20:0/20:3(8Z,11Z,14Z)); CL(16:1(9Z)/20:0/20:0/20:3(8Z,11Z,14Z)); Coenzyme A; Cytidine monophosphate; Cytidine triphosphate; Dihydroxyacetone phosphate; Eicosanoyl-CoA; Glycerol 3-phosphate; Hydrogen Ion; LPA(16:1(9Z)/0:0); NAD; NADH; PA(16:1(9Z)/20:0); PG(16:1(9Z)/20:0); PGP(16:1(9Z)/20:0); Palmitoleyl-CoA; Phosphate; Pyrophosphate; Water

Reactions and transport
1. NADH + Dihydroxyacetone phosphate + Hydrogen Ion => NAD + Glycerol 3-phosphate; catalyst: Glycerol-3-phosphate dehydrogenase [NAD(+)], cytoplasmic (gpdh-2)
2. Palmitoleyl-CoA + Glycerol 3-phosphate => Coenzyme A + LPA(16:1(9Z)/0:0); catalyst: Probable glycerol-3-phosphate acyltransferase, mitochondrial (acl-6)
3. Eicosanoyl-CoA + LPA(16:1(9Z)/0:0) => Coenzyme A + PA(16:1(9Z)/20:0); catalyst: Putative 1-acyl-sn-glycerol-3-phosphate acyltransferase acl-1 (acl-1)
4. Transport: PA(16:1(9Z)/20:0) [Mitochondrial Outer Membrane] => PA(16:1(9Z)/20:0) [Mitochondrial Inner Membrane]
5. Cytidine triphosphate + PA(16:1(9Z)/20:0) => CDP-DG(16:1(9Z)/20:0) + Pyrophosphate; catalyst: Phosphatidate cytidylyltransferase (cdgs-1); EC 2.7.7.41
6. CDP-DG(16:1(9Z)/20:0) + Glycerol 3-phosphate => Cytidine monophosphate + PGP(16:1(9Z)/20:0); catalyst: CDP-diacylglycerol--glycerol-3-phosphate 3-phosphatidyltransferase (pgs-1); EC 2.7.8.5
7. Water + PGP(16:1(9Z)/20:0) => Phosphate + PG(16:1(9Z)/20:0); catalyst: Uncharacterized protein (F13D11.3)
8. CDP-DG(20:0/20:3(8Z,11Z,14Z)) + PG(16:1(9Z)/20:0) => Cytidine monophosphate + CL(16:1(9Z)/20:0/20:0/20:3(8Z,11Z,14Z)); catalyst: Probable cardiolipin synthase (CMP-forming) (crls-1)

Linked pathways
Glycolysis via Dihydroxyacetone phosphate

References
PMID 22409430, PMID 28978773, PMID 26121959, PMID 7906398, PMID 9851916, PMID 24449268